Porphyrin and chlorophyll metabolism in Acinetobacter baumannii strain 470.1375
Subsystem of iCN718 strain model 470.1375, a genome-scale metabolic model of Acinetobacter baumannii strain 470.1375. It holds 20 reactions and 13 genes.

- L-Glutamyl-tRNA(Glu) + H+ + NADPH => L-Glutamate 1-semialdehyde + NADP+ + TRNA (Glu) in the cytosol. Glutamyl-tRNA reductase (EC 1.2.1.70), encoded by ABAYE2976.
- L-Glutamate 1-semialdehyde => 5-Amino-4-oxopentanoate in the cytosol. Glutamate-1-semialdehyde aminotransferase (EC 5.4.3.8), encoded by ABAYE1011.
- 2 5-Amino-4-oxopentanoate => 2 H2O + H+ + Porphobilinogen in the cytosol. Porphobilinogen synthase (EC 4.2.1.24), encoded by ABAYE2909.
- H2O + 4 Porphobilinogen => Hydroxymethylbilane + 4 Ammonium in the cytosol. Hydroxymethylbilane synthase (EC 2.5.1.61, 4.3.1.8), encoded by ABAYE3508.
- Hydroxymethylbilane => H2O + Uroporphyrinogen III in the cytosol. Uroporphyrinogen-III synthase (EC 4.2.1.75), encoded by ABAYE3507.
- 2 S-Adenosyl-L-methionine + Uroporphyrinogen III <=> 2 S-Adenosyl-L-homocysteine + Dihydrosirohydrochlorin + H+ in the cytosol. Uroporphyrinogen methyltransferase (EC 2.1.1.107), encoded by ABAYE0758.
- Dihydrosirohydrochlorin + H+ + NADP+ => NADPH + Sirohydrochlorin in the cytosol. PC2DHG, encoded by ABAYE0758.
- Fe2+ + Sirohydrochlorin => 3 H+ + Siroheme C42H36FeN4O16 in the cytosol. Sirohydrochlorin ferrochelatase (EC 4.99.1.4), encoded by ABAYE0758.
- 4 H+ + Uroporphyrinogen III => 4 CO2 + Coproporphyrinogen III in the cytosol. Uroporphyrinogen decarboxylase (uroporphyrinogen III) (EC 4.1.1.37), encoded by ABAYE1106.
- 2 S-Adenosyl-L-methionine + Coproporphyrinogen III => 2 CO2 + 2 5'-Deoxyadenosine + 2 L-Methionine + Protoporphyrinogen IX in the cytosol. Oxygen Independent coproporphyrinogen-III oxidase (EC 1.3.98.3, 1.3.99.22), encoded by ABAYE3379.
- Fe2+ + Protoporphyrin => 2 H+ + Protoheme C34H30FeN4O4 in the cytosol. Ferrochelatase (EC 4.99.1.1), encoded by ABAYE3393.
- Farnesyl diphosphate + H2O + Protoheme C34H30FeN4O4 <=> Heme O C49H56FeN4O5 + Diphosphate in the cytosol. Heme O synthase (EC 2.5.1.-), encoded by ABAYE1385.
- ATP C10H12N5O13P3 + Cob(I)alamin + H+ => Adenosylcobalamin + Inorganic triphosphate in the cytosol. Cob(I)alamin adenosyltransferase (EC 2.5.1.17), encoded by ABAYE0605.
- ATP C10H12N5O13P3 + Cobinamide + H+ <=> Adenosyl cobinamide + Inorganic triphosphate in the cytosol. Cobinamide adenyltransferase (EC 2.5.1.17), encoded by ABAYE0605.
- Adenosyl cobinamide + ATP C10H12N5O13P3 => Adenosyl cobinamide phosphate + ADP C10H12N5O10P2 + H+ in the cytosol. Adenosyl cobinamide kinase (EC 2.7.1.156), encoded by ABAYE1994.
- Adenosyl cobinamide phosphate + GTP C10H12N5O14P3 + H+ => Adenosine-GDP-cobinamide + Diphosphate in the cytosol. Adenosyl cobinamide phosphate guanyltransferase (EC 2.7.7.62), encoded by ABAYE1994.
- Adenosine-GDP-cobinamide + N1-(alpha-D-ribosyl)-5,6-dimethylbenzimidazole => Adenosylcobalamin + GMP C10H12N5O8P + H+ in the cytosol. Adenosylcobalamin 5'-phosphate synthase (EC 2.7.8.26), encoded by ABAYE1990.
- Adenosyl cobinamide + GTP C10H12N5O14P3 => Adenosyl cobinamide phosphate + GDP C10H12N5O11P2 + H+ in the cytosol. GDOCBIK, encoded by ABAYE1994.
- ATP C10H12N5O13P3 + Cob(I)yrinate a,c diamide + H+ <=> Adenosyl cobyrinate diamide + Inorganic triphosphate in the cytosol. Cob(I)yrinic acid a,c-diamide adenosyltransferase (EC 2.5.1.17), encoded by ABAYE0605.
- 4 H+ + Uroporphyrinogen I <=> 4 CO2 + Coproporphyrinogen I in the cytosol. Uroporphyrinogen decarboxylase (uroporphyrinogen I) (EC 4.1.1.37), encoded by ABAYE1106.